One subsystem of AGORA2 Escherichia coli ATCC 700728, a genome-scale metabolic model of Escherichia coli ATCC 700728, version 2.01: 21 reactions and 24 genes.

reaction | equation | compartment | EC | gene rule | PMID
acetyl-CoA C-acyltransferase (butanoyl-CoA) (r) | Acetyl-CoA + Butanoyl-CoA ⇌ 3-Oxohexanoyl-CoA + CoA | cytosol | 2.3.1.16 | (WP_000438736.1 or BC33_RS10235 or WP_000531969.1 or BC33_RS03035) or (BC33_RS03035 or BC33_RS10235 or WP_000656027.1 or BC33_RS07975) | -
acetyl-CoA C-acyltransferase (hexanoyl-CoA) (r) | Acetyl-CoA + Hexanoyl-CoA (n-C6:0CoA) ⇌ 3-Oxooctanoyl-CoA + CoA | cytosol | 2.3.1.16 | BC33_RS03035 or WP_000531969.1 or BC33_RS10235 or WP_000438736.1 | -
acetyl-CoA C-acyltransferase (octanoyl-CoA) (r) | Acetyl-CoA + Octanoyl-CoA (n-C8:0CoA) ⇌ 3-Oxodecanoyl-CoA + CoA | cytosol | 2.3.1.16 | WP_000438736.1 or BC33_RS03035 or WP_000531969.1 or BC33_RS10235 | -
acetyl-CoA C-acyltransferase (decanoyl-CoA) (r) | Acetyl-CoA + Decanoyl-CoA (n-C10:0CoA) ⇌ 3-Oxododecanoyl-CoA + CoA | cytosol | 2.3.1.16 | BC33_RS03035 or WP_000531969.1 or BC33_RS10235 or WP_000438736.1 | -
acetyl-CoA C-acyltransferase (dodecanoyl-CoA) (r) | Acetyl-CoA + Dodecanoyl-CoA (n-C12:0CoA) ⇌ 3-Oxotetradecanoyl-CoA + CoA | cytosol | 2.3.1.16 | WP_000438736.1 or WP_000531969.1 or BC33_RS03035 or BC33_RS10235 | -
acetyl-CoA C-acyltransferase (tetradecanoyl-CoA) (r) | Acetyl-CoA + Tetradecanoyl-CoA (n-C14:0CoA) ⇌ 3-oxopalmitoyl-CoA(4-) + CoA | cytosol | 2.3.1.16 | WP_000531969.1 or BC33_RS03035 or BC33_RS10235 or WP_000438736.1 | -
O-Acylcarnitine acylhydrolase | H2O + O-Acylcarnitine ⇌ R total + L-Carnitine + H+ | cytosol | - | BC33_RS18990 or WP_000815433.1 | -
crotonobetainyl-CoA: carnitine CoA transferase | L-Carnitine + crotonobetainyl-CoA ⇌ L-Carnitinyl-CoA + crotonobetaine | cytosol | 2.8.3.21 | BC33_RS22695 | -
Butyrobetainyl-CoA conversion to crotonobetainyl-CoA | gamma-butyrobetainyl-CoA + NAD+ ⇌ crotonobetainyl-CoA + H+ + NADH | cytosol | - | - | -
Acylcoa Hydrolase, Cis, Cis-11, 14-Eicosadienoyl Coenzyme A | cis,cis-11,14-eicosadienoyl-CoA + H2O → CoA + Cis,Cis-11,14-Eicosadienoic Acid + H+ | cytosol | - | BC33_RS20915 or WP_000419031.1 or BC33_RS11110 | -
(13Z,16Z)-Docosadi-13,16-enoyl-CoA hydrolase | (13Z,16Z)-Docosadi-13,16-enoyl-CoA + H2O ⇌ CoA + 13,16-Docosadienoic acid + 2 H+ | cytosol | - | BC33_RS20915 or WP_000419031.1 or BC33_RS11110 | -
fatty-acyl-ACP hydrolase | H2O + Octanoyl-ACP (n-C8:0ACP) → acyl carrier protein + H+ + octanoate (n-C8:0) | cytosol | 3.1.2.21 | WP_000419031.1 or BC33_RS20915 or BC33_RS11110 | -
Acetyl Coenzyme A Acp Transacylase | acyl carrier protein + Acetyl-CoA ⇌ Acetyl-ACP + CoA | cytosol | 2.3.1.38 | BC33_RS18010 and (BC33_RS17990 or BC33_RS16650) | -
fatty-acyl-ACP hydrolase | Decanoyl-ACP (n-C10:0ACP) + H2O ⇌ acyl carrier protein + caprate + H+ | cytosol | - | BC33_RS11110 or BC33_RS20915 or WP_000419031.1 | -
Malonyl Coenzyme A-Acp Transacylase | acyl carrier protein + Malonyl-CoA ⇌ CoA + Malonyl-[acyl-carrier protein] | cytosol | 2.3.1.85 | BC33_RS18005 or BC33_RS16645 or BC33_RS27015 | -
(3S)-3-Hydroxyacyl-CoA:NAD+ oxidoreductase | (S)-3-Hydroxyacyl-CoA + NAD+ ⇌ 3-Oxoacyl-CoA + H+ + NADH | cytosol | - | BC33_RS10240 or BC33_RS03030 | -
Palmitoyl Coenzyme A Hydrolase | clupanodonyl CoA + H2O → clupanodonic acid + CoA + H+ | cytosol | 3.1.2.2 | WP_000419031.1 or BC33_RS20915 or BC33_RS11110 | -
Palmitoyl Coenzyme A Hydrolase | 11Z,14Z,17Z-Eicosatrienoyl Coenzyme A + H2O → 11,14,17-Eicosatrienoic acid + CoA + H+ | cytosol | 3.1.2.2 | BC33_RS11110 or BC33_RS20915 or WP_000419031.1 | -
Palmitoyl Coenzyme A Hydrolase | adrenyl coenzyme A + H2O → adrenic acid + CoA + H+ | cytosol | 3.1.2.2 | WP_000419031.1 or BC33_RS20915 or BC33_RS11110 | -
Palmitoyl-CoA:retinol O-acyltransferase | O2 + Palmitoyl-CoA (n-C16:0CoA) + All-trans-Retinol → Retinyl Palmitate + CoA + H2O | cytosol | - | BC33_RS10450 or WP_000582946.1 or WP_000086716.1 | -
(5-Glutamyl)-Peptide:Amino-Acid 5-Glutamyltransferase Arachidonic Acid Metabolism | H2O + leukotriene C4(2-) ⇌ L-glutamate + Leukotriene D4 | cytosol | 3.4.19.14 | WP_000568414.1 | -

Genes: WP_000438736.1, BC33_RS10235, WP_000531969.1, BC33_RS03035, WP_000656027.1, BC33_RS07975, BC33_RS18990, WP_000815433.1, BC33_RS18010, BC33_RS17990, BC33_RS16650, BC33_RS20915, WP_000419031.1, BC33_RS11110, BC33_RS22695, BC33_RS10240, BC33_RS03030, BC33_RS18005, BC33_RS16645, BC33_RS27015, BC33_RS10450, WP_000582946.1, WP_000086716.1, WP_000568414.1

Subsystem: Fatty acid oxidation